Generic genome-scale metabolic model of Homo sapiens (QuantitativeBiology/ai-hackathon-humangem): Transport reactions (part 21 of 22)
Organism: Homo sapiens
4018 reactions and 538 genes.

- Ca2+ [extracellular] + 4 Na+ [cytosol] + NH4+ [extracellular] ⇌ Ca2+ [cytosol] + 4 Na+ [extracellular] + NH4+ [cytosol]. Na+/Ca2+-NH4+ Antiport, encoded by SLC24A1 or SLC24A2. PMID 10484410, 10662833, 11294880, 12379639, 14770312, 9478004.
- Ca2+ [cytosol] + 3 Na+ [extracellular] → Ca2+ [extracellular] + 3 Na+ [cytosol]. transport of Ca2+ and Na+ (cytosol to extracellular), encoded by SLC8A3 or SLC8A2 or SLC8A1.
- Ca2+ [cytosol] + H+ [extracellular] + homocarnosine [cytosol] ⇌ Ca2+ [extracellular] + H+ [cytosol] + homocarnosine [extracellular]. Transport of Homocarnosine, no gene assigned. PMID 24514908.
- Ca2+ [extracellular] ⇌ Ca2+ [cytosol]. Calcium (Ca+2) Transport via Ion Channels (Extracellular to Cytosol), encoded by CACNA1G or CACNA1S or CACNA1I or CACNA1F or TRPV5 or CACNA1A or CACNA1B or CACNA1C or CACNA1D or ORAI2 or TRPV6 or ORAI3 or CACNA1H or CACNA1E or ORAI1. PMID 21749716, 21746798, 16921383, 17442569, 11097838, 19261737, 29258289.
- Ca2+ [cytosol] + K+ [cytosol] + 4 Na+ [extracellular] → Ca2+ [extracellular] + K+ [extracellular] + 4 Na+ [cytosol]. transport of Ca2+ and K+ (cytosol to extracellular), encoded by SLC24A1 or SLC24A4 or SLC24A2 or SLC24A3 or SLC24A5.
- Ca2+ [cytosol] + 4 Na+ [extracellular] + NH3 [cytosol] → Ca2+ [extracellular] + 4 Na+ [cytosol] + NH3 [extracellular]. transport of Ca2+ and Na+ (cytosol to extracellular), encoded by SLC24A1 or SLC24A2.
- Ca2+ [cytosol] + 4 Li+ [extracellular] → Ca2+ [extracellular] + 4 Li+ [cytosol]. transport of Li+ (cytosol to extracellular), encoded by SLC8B1.
- ATP [cytosol] + 2 Ca2+ [cytosol] + H2O [cytosol] → ADP [cytosol] + 2 Ca2+ [endoplasmic reticulum] + H+ [cytosol] + Pi [cytosol]. transport of Ca2+ (cytosol to endoplasmic reticulum), SERCA (EC 7.2.2.10), encoded by ATP2A1 or ATP2A2 or ATP2A3. PMID 15189143, 7876199.
- Ca2+ [endoplasmic reticulum] → Ca2+ [cytosol]. transport of Ca2+ (endoplasmic reticulum to cytosol), encoded by ITPR1 or ITPR2 or ITPR3 or RYR1 or RYR2 or RYR3 or TMCO1. PMID 25555684, 27212239.
- ATP [cytosol] + 2 Ca2+ [cytosol] + H2O [cytosol] → ADP [cytosol] + 2 Ca2+ [Golgi apparatus] + H+ [cytosol] + Pi [cytosol]. transport of Ca2+ (cytosol to Golgi apparatus), SERCA (EC 7.2.2.10), encoded by ATP2A1 or ATP2A2 or ATP2A3. PMID 15590060, 20439740.
- Ca2+ [Golgi apparatus] → Ca2+ [cytosol]. transport of Ca2+ (Golgi apparatus to cytosol), encoded by ITPR1 or ITPR2 or ITPR3 or RYR1 or RYR2 or RYR3. PMID 9736609, 20439740.
- ATP [cytosol] + Ca2+ [cytosol] + H2O [cytosol] → ADP [cytosol] + Ca2+ [Golgi apparatus] + H+ [cytosol] + Pi [cytosol]. transport of Ca2+ (cytosol to Golgi apparatus), SPCA (EC 7.2.2.10), encoded by ATP2C1 or ATP2C2. PMID 15590060, 15831496, 20439740.
- cholesterol [endoplasmic reticulum] ⇌ cholesterol [mitochondria]. Cholesterol Intracellular Transport, no gene assigned. PMID 12370263, 12770731.
- cholesterol [cytosol] ⇌ cholesterol [mitochondria]. transport of cholesterol (cytosol to mitochondria), no gene assigned.
- cholesterol [lysosome] ⇌ cholesterol [mitochondria]. transport of cholesterol (lysosome to mitochondria), encoded by STARD3.
- glycerol [cytosol] ⇌ glycerol [extracellular]. transport of glycerol (cytosol to extracellular), encoded by AQP7 or AQP3. PMID 9124577.
- glycerol [extracellular] + H2O [extracellular] ⇌ glycerol [cytosol] + H2O [cytosol]. Water And Glycerol Transport by Aqp, encoded by AQP9 or AQP10 or AQP7 or AQP3.
- glycerol [cytosol] ⇌ glycerol [mitochondria]. transport of glycerol (cytosol to mitochondria), no gene assigned. PMID 9124577.
- ATP [cytosol] + H2O [cytosol] + PE-LD pool [cytosol] → ADP [cytosol] + H+ [cytosol] + PE-LD pool [extracellular] + Pi [cytosol]. transport of PE-LD pool (cytosol to extracellular), no gene assigned. PMID 12663868, 16622704, 17404808.
- ATP [cytosol] + H2O [cytosol] + PE-LD pool [extracellular] → ADP [cytosol] + H+ [cytosol] + PE-LD pool [cytosol] + Pi [cytosol]. Phosphatidylethanolamine Flippase (EC 7.6.2.1), encoded by ABCB4 or ATP8A1 or ATP10A. PMID 10198212, 10856717, 11353404.
- ATP [cytosol] + H2O [cytosol] + PE-LD pool [cytosol] → ADP [cytosol] + H+ [cytosol] + PE-LD pool [mitochondria] + Pi [cytosol]. Phosphatidylethanolamine Flippase (EC 7.6.2.1), encoded by ATP8A1 or ATP10A. PMID 10198212, 10856717, 11353404.
- PE-LD pool [cytosol] ⇌ PE-LD pool [mitochondria]. transport of PE-LD pool (cytosol to mitochondria), no gene assigned.
- PE-LD pool [extracellular] ⇌ PE-LD pool [cytosol]. Phosphatidylethanolamine Transport (EC 2.3.1.12), no gene assigned. PMID 11591435, 12814641, 15599942, 1679347, 7487879, 8188243.
- PE-LD pool [cytosol] ⇌ PE-LD pool [Golgi apparatus]. transport of PE-LD pool (cytosol to Golgi apparatus), no gene assigned.
- Fe2+ [cytosol] + H+ [inner mitochondria] → Fe2+ [mitochondria] + H+ [mitochondria]. Transport of Iron (Fe2+), Mitochondrial, no gene assigned. PMID 10383398, 12755454.
- leukotriene E4 [cytosol] ⇌ leukotriene E4 [extracellular]. transport of leukotriene E4 (cytosol to extracellular), encoded by SLC22A10. PMID 12883891, 12856180, 11023036, 1554704, 18021224, 4553030, 793184, 8725559, 8781017, 12739169.
- leukotriene E4 [cytosol] ⇌ leukotriene E4 [nucleus]. transport of leukotriene E4 (cytosol to nucleus), no gene assigned.
- leukotriene A4 [cytosol] ⇌ leukotriene A4 [nucleus]. transport of leukotriene A4 (cytosol to nucleus), no gene assigned.
- leukotriene B4 [cytosol] ⇌ leukotriene B4 [peroxisome]. transport of leukotriene B4 (cytosol to peroxisome), no gene assigned.
- leukotriene E4 [cytosol] → leukotriene E4 [peroxisome]. transport of leukotriene E4 (cytosol to peroxisome), no gene assigned.
- thromboxane B2 [cytosol] ⇌ thromboxane B2 [endoplasmic reticulum]. Transport of Thromboxane B2, no gene assigned.
- cholesterol [cytosol] ⇌ cholesterol [endoplasmic reticulum]. transport of cholesterol (cytosol to endoplasmic reticulum), no gene assigned.
- ATP [endoplasmic reticulum] + cholesterol [endoplasmic reticulum] + H2O [endoplasmic reticulum] → ADP [endoplasmic reticulum] + cholesterol [cytosol] + H+ [endoplasmic reticulum] + Pi [endoplasmic reticulum]. transport of cholesterol (cytosol to endoplasmic reticulum), no gene assigned. PMID 15209530.
- ATP [cytosol] + cholesterol [cytosol] + H2O [cytosol] → ADP [cytosol] + cholesterol [extracellular] + H+ [cytosol] + Pi [cytosol]. transport of cholesterol (cytosol to extracellular), encoded by (ABCG5 and ABCG8) or ABCA1 or ABCG1. PMID 12663868, 16622704, 17404808.
- cholesterol [cytosol] ⇌ cholesterol [Golgi apparatus]. transport of cholesterol (cytosol to Golgi apparatus), encoded by HDLBP or NPC1.
- ATP [cytosol] + cholesterol [Golgi apparatus] + H2O [cytosol] → ADP [cytosol] + cholesterol [cytosol] + H+ [cytosol] + Pi [cytosol]. transport of cholesterol (cytosol to Golgi apparatus), encoded by ABCA1.
- cholesterol [cytosol] ⇌ cholesterol [lysosome]. transport of cholesterol (cytosol to lysosome), encoded by HDLBP or NPC1.
- cholesterol [lysosome] ⇌ cholesterol [endoplasmic reticulum]. transport of cholesterol (lysosome to endoplasmic reticulum), no gene assigned.
- ATP [endoplasmic reticulum] + cholesterol [endoplasmic reticulum] + H2O [endoplasmic reticulum] → ADP [endoplasmic reticulum] + cholesterol [extracellular] + H+ [endoplasmic reticulum] + Pi [endoplasmic reticulum]. ATP-Binding Cassette (ABC) Tcdb:3.A.1.204.5, encoded by ABCG5 and ABCG8. PMID 15209530.
- cholesterol + PAPS → cholesterol-sulfate + H+ + PAP in the cytosol. 3'-phosphoadenylyl-sulfate:cholesterol sulfotransferase (EC 2.8.2.2), encoded by SULT2B1 or SULT1A3.
- cholesterol-sulfate [cytosol] ⇌ cholesterol-sulfate [endoplasmic reticulum]. transport of cholesterol-sulfate (cytosol to endoplasmic reticulum), no gene assigned.
- cholesterol-sulfate [cytosol] → cholesterol-sulfate [extracellular]. Transport of Cholesterol Sulfate, Extracellular Space, within Lipoproteins, no gene assigned. PMID 10998465.
- pristanoyl-CoA [peroxisome] ⇌ pristanoyl-CoA [cytosol]. Transport of pristanoyl-CoA, Peroxisomal, no gene assigned.
- ATP [cytosol] + H2O [cytosol] + pristanoyl-CoA [cytosol] → ADP [cytosol] + H+ [cytosol] + Pi [cytosol] + pristanoyl-CoA [peroxisome]. Transport of Pristanoylcoa from Cytosol to Peroxisomes, encoded by ABCD3. PMID 11356164.
- PS-LD pool [cytosol] ⇌ PS-LD pool [Golgi apparatus]. Phosphatidylserine Scramblase, no gene assigned. PMID 10856717.
- ATP [cytosol] + H2O [cytosol] + PS-LD pool [extracellular] → ADP [cytosol] + H+ [cytosol] + Pi [cytosol] + PS-LD pool [cytosol]. Phosphatidylserine Flippase, encoded by ATP8A1 or ATP10A. PMID 10198212, 10856717, 11353404.
- ATP [cytosol] + H2O [cytosol] + PS-LD pool [cytosol] → ADP [cytosol] + H+ [cytosol] + Pi [cytosol] + PS-LD pool [mitochondria]. Phosphatidylserine Flippase, encoded by ATP8A1 or ATP10A. PMID 10198212, 10856717, 11353404.
- PS-LD pool [extracellular] ⇌ PS-LD pool [cytosol]. Transport of Phosphatidylserine (EC 2.7.8.8), no gene assigned.
- ATP [cytosol] + H2O [cytosol] + PS-LD pool [cytosol] → ADP [cytosol] + H+ [cytosol] + Pi [cytosol] + PS-LD pool [extracellular]. Phosphatidylserine Transport by ABCa1, encoded by ABCA1.
- 7alpha-hydroxycholest-4-en-3-one [cytosol] ⇌ 7alpha-hydroxycholest-4-en-3-one [endoplasmic reticulum]. transport of 7alpha-hydroxycholest-4-en-3-one (cytosol to endoplasmic reticulum), no gene assigned. PMID 12543708.
- 7alpha-hydroxycholest-4-en-3-one [endoplasmic reticulum] + ATP [endoplasmic reticulum] + H2O [endoplasmic reticulum] → 7alpha-hydroxycholest-4-en-3-one [cytosol] + ADP [endoplasmic reticulum] + H+ [endoplasmic reticulum] + Pi [endoplasmic reticulum]. Active Transport, no gene assigned. PMID 12543708.
- 7alpha-hydroxycholest-4-en-3-one [cytosol] + ATP [cytosol] + H2O [cytosol] → 7alpha-hydroxycholest-4-en-3-one [extracellular] + ADP [cytosol] + H+ [cytosol] + Pi [cytosol]. Transport of 7Alpha-Hydroxycholest-4-En-3-One, Active Transport, encoded by ABCB11 or ABCC3 or ABCC11. PMID 19498215.
- 7alpha-hydroxycholest-4-en-3-one [cytosol] + Na+ [cytosol] ⇌ 7alpha-hydroxycholest-4-en-3-one [extracellular] + Na+ [extracellular]. Transport of 7Alpha-Hydroxycholest-4-En-3-One, Sodium Symport, encoded by SLC10A1. PMID 19498215.
- H+ [extracellular] + ribose [extracellular] → H+ [cytosol] + ribose [cytosol]. Ribose Transport in via Proton Symporter, no gene assigned. PMID 15234337.
- ribose [cytosol] ⇌ ribose [extracellular]. transport of ribose (cytosol to extracellular), no gene assigned. PMID 15234337.
- H+ [inner mitochondria] + thiamin [cytosol] → H+ [mitochondria] + thiamin [mitochondria]. Thiamine Transport in via Proton Symport, Mitochondrial (EC 2.3.1.21), no gene assigned. PMID 12014993.
- vitamin D3 [mitochondria] ⇌ vitamin D3 [cytosol]. Vitamin D3 Transport from Mitochondria, no gene assigned.
- H+ [inner mitochondria] + vitamin D3 [cytosol] → H+ [mitochondria] + vitamin D3 [mitochondria]. transport of vitamin D3 (cytosol to mitochondria), no gene assigned.
- vitamin D3 [cytosol] → vitamin D3 [extracellular]. transport of vitamin D3 (cytosol to extracellular), no gene assigned.
- calcitriol [cytosol] ⇌ calcitriol [mitochondria]. transport of calcitriol (cytosol to mitochondria), no gene assigned.
- calcitriol + H+ + NADPH + O2 → calcitetrol + H2O + NADP+ in the mitochondria. calcitriol,adrenodoxin:oxygen oxidoreductase (24-hydroxylating) (EC 1.14.15.16), encoded by CYP24A1.
- fructose [cytosol] ⇌ fructose [extracellular]. transport of fructose (cytosol to extracellular), encoded by SLC2A9 or SLC2A11 or SLC2A8 or SLC2A5 or SLC2A2 or SLC2A7. PMID 12750891.
- fructose [extracellular] + Na+ [extracellular] → fructose [cytosol] + Na+ [cytosol]. transport of fructose (cytosol to extracellular), encoded by SLC5A9.
- 5-aminolevulinate [cytosol] ⇌ 5-aminolevulinate [mitochondria]. transport of 5-aminolevulinate (cytosol to mitochondria), no gene assigned.
- inositol [cytosol] → inositol [endoplasmic reticulum]. transport of inositol (cytosol to endoplasmic reticulum), no gene assigned. PMID 10785372, 1313850, 1992775, 3085711, 7822436, 8240303.
- inositol [cytosol] ⇌ inositol [extracellular]. transport of inositol (cytosol to extracellular), encoded by SLC2A13. PMID 10785372, 1313850, 1992775, 3085711, 7822436, 8240303.
- inositol [extracellular] + Na+ [extracellular] → inositol [cytosol] + Na+ [cytosol]. transport of inositol (cytosol to extracellular), encoded by SLC5A3.
- inositol [extracellular] + 2 Na+ [extracellular] → inositol [cytosol] + 2 Na+ [cytosol]. transport of inositol (cytosol to extracellular), encoded by SLC5A11 or SLC5A3.
- H+ [extracellular] + inositol [extracellular] → H+ [cytosol] + inositol [cytosol]. transport of inositol (cytosol to extracellular), encoded by SLC2A13.
- Na+ [extracellular] + thymidine [extracellular] → Na+ [cytosol] + thymidine [cytosol]. transport of thymidine (cytosol to extracellular), encoded by SLC28A1. PMID 12856181, 10772724.
- thymidine [cytosol] ⇌ thymidine [mitochondria]. transport of thymidine (cytosol to mitochondria), encoded by SLC29A1. PMID 12838422, 12006583, 14747464, 16595656, 17187757, 17279066, 7479738.
- thymidine [cytosol] ⇌ thymidine [extracellular]. transport of thymidine (cytosol to extracellular), encoded by SLC29A1 or SLC29A2. PMID 12838422, 12006583, 14747464, 16595656, 17187757, 17279066, 7479738.
- 2 Na+ [extracellular] + thymidine [extracellular] → 2 Na+ [cytosol] + thymidine [cytosol]. transport of thymidine (cytosol to extracellular), encoded by SLC28A3. PMID 12856181.
- thymidine [cytosol] ⇌ thymidine [lysosome]. transport of thymidine (cytosol to lysosome), encoded by SLC29A3.
- H+ [extracellular] + thymidine [extracellular] ⇌ H+ [cytosol] + thymidine [cytosol]. Thymidine Transport in via Proton Symport Reversible, encoded by SLC28A3.
- nicotinate [cytosol] ⇌ nicotinate [extracellular]. transport of nicotinate (cytosol to extracellular), no gene assigned. PMID 17928533.
- H+ [extracellular] + nicotinate [extracellular] → H+ [cytosol] + nicotinate [cytosol]. Transport of Nicotinate, encoded by SLC22A13. PMID 18411268, 15728713.
- Na+ [extracellular] + nicotinate [extracellular] ⇌ Na+ [cytosol] + nicotinate [cytosol]. Nicotinate Transport by Smct1, encoded by SLC5A8.
- creatine [cytosol] ⇌ creatine [extracellular]. transport of creatine (cytosol to extracellular), encoded by SLC6A8 or SLC16A9. PMID 11165387, 12110547, 12145274, 15918910, 3896131, 9386672.
- creatine [extracellular] + 2 Na+ [extracellular] → creatine [cytosol] + 2 Na+ [cytosol]. transport of creatine (cytosol to extracellular), encoded by SLC6A8.
- creatine [cytosol] → creatine [mitochondria]. transport of creatine (cytosol to mitochondria), no gene assigned.
- deoxyguanosine [cytosol] → deoxyguanosine [mitochondria]. transport of deoxyguanosine (cytosol to mitochondria), encoded by SLC29A1 or SLC29A2. PMID 12006583, 16595656, 17187757, 3566277.
- histamine [cytosol] ⇌ histamine [extracellular]. transport of histamine (cytosol to extracellular), encoded by SLC22A2 or SLC22A3 or SLC22A1. PMID 12883891.
- histamine + SAM → H+ + N-methylhistamine + SAH in the extracellular. S-Adenosyl-L-Methionine:Histamine N-Tele-Methyltransferase, Extracellular, encoded by HNMT. PMID 12358773.
- cytidine [cytosol] ⇌ cytidine [extracellular]. transport of cytidine (cytosol to extracellular), encoded by SLC29A1 or SLC29A2. PMID 12838422, 12006583, 14747464, 16595656, 17187757, 17279066, 7479738.
- cytidine [extracellular] + Na+ [extracellular] → cytidine [cytosol] + Na+ [cytosol]. transport of cytidine (cytosol to extracellular), encoded by SLC28A1. PMID 12856181, 10772724.
- cytidine [cytosol] ⇌ cytidine [lysosome]. transport of cytidine (cytosol to lysosome), encoded by SLC29A3.
- cytidine [cytosol] ⇌ cytidine [mitochondria]. transport of cytidine (cytosol to mitochondria), encoded by SLC29A1.
- cytidine [cytosol] ⇌ cytidine [nucleus]. transport of cytidine (cytosol to nucleus), no gene assigned.
- cytidine [extracellular] + H+ [extracellular] ⇌ cytidine [cytosol] + H+ [cytosol]. Cytidine Transport in via Proton Symport, Reversible, encoded by SLC28A3.
- cytidine [extracellular] + 2 Na+ [extracellular] → cytidine [cytosol] + 2 Na+ [cytosol]. transport of cytidine (cytosol to extracellular), encoded by SLC28A3. PMID 12856181.
- deoxyuridine [cytosol] ⇌ deoxyuridine [extracellular]. transport of deoxyuridine (cytosol to extracellular), encoded by SLC29A1 or SLC29A2. PMID 12838422, 12006583, 14747464, 16595656, 17187757, 17279066, 7479738.
- deoxyuridine [extracellular] + Na+ [extracellular] → deoxyuridine [cytosol] + Na+ [cytosol]. transport of deoxyuridine (cytosol to extracellular), encoded by SLC28A2 or SLC28A1 or SLC28A3. PMID 12856181, 10772724.
- deoxyuridine [cytosol] ⇌ deoxyuridine [nucleus]. transport of deoxyuridine (cytosol to nucleus), no gene assigned.
- deoxyuridine [extracellular] + 2 Na+ [extracellular] → deoxyuridine [cytosol] + 2 Na+ [cytosol]. transport of deoxyuridine (cytosol to extracellular), encoded by SLC28A3. PMID 12856181.
- spermine [cytosol] ⇌ spermine [extracellular]. transport of spermine (cytosol to extracellular), encoded by SLC22A1. PMID 1526979.
- H+ [cytosol] + spermine [extracellular] ⇌ H+ [extracellular] + spermine [cytosol]. Spermine Transport via Proton Antiport, no gene assigned. PMID 21749716.
- spermine [cytosol] ⇌ spermine [peroxisome]. transport of spermine (cytosol to peroxisome), encoded by PXMP2. PMID 19352492. PXMP2 forms a non-selective pore in the peroxisomal membrane; Pxmp2-/- mice keep part of this permeability (PMID:19352492)
- ascorbate [extracellular] + Na+ [extracellular] → ascorbate [cytosol] + Na+ [cytosol]. transport of ascorbate (cytosol to extracellular), encoded by SLC23A2 or SLC23A1. PMID 14977409.
- ascorbate [cytosol] ⇌ ascorbate [extracellular]. transport of ascorbate (cytosol to extracellular), no gene assigned.
- ascorbate [extracellular] + 2 Na+ [extracellular] → ascorbate [cytosol] + 2 Na+ [cytosol]. transport of ascorbate (cytosol to extracellular), encoded by SLC23A2 or SLC23A1. PMID 12845532.
- ascorbate [extracellular] + ATP [cytosol] + H2O [cytosol] + 2 Na+ [extracellular] → ADP [cytosol] + ascorbate [cytosol] + H+ [cytosol] + 2 Na+ [cytosol] + Pi [cytosol]. Transport of L-Ascorbate by Svct1 Or Svct2 Transporter, encoded by SLC23A2 or SLC23A1. PMID 18094143, 11396616, 17222174. https://doi.org/10.1258/000456306775141713 chapter 19, page 395-398
- uridine [cytosol] ⇌ uridine [extracellular]. transport of uridine (cytosol to extracellular), encoded by SLC29A1 or SLC29A2. PMID 12838422, 12006583, 14747464, 16595656, 17187757, 17279066, 7479738.
- Na+ [extracellular] + uridine [extracellular] → Na+ [cytosol] + uridine [cytosol]. transport of uridine (cytosol to extracellular), encoded by SLC28A2 or SLC28A1. PMID 12856181, 10772724.
- uridine [cytosol] ⇌ uridine [lysosome]. transport of uridine (cytosol to lysosome), encoded by SLC29A3.
- uridine [cytosol] ⇌ uridine [mitochondria]. transport of uridine (cytosol to mitochondria), encoded by SLC29A1.
- uridine [cytosol] ⇌ uridine [nucleus]. transport of uridine (cytosol to nucleus), no gene assigned.
- H+ [extracellular] + uridine [extracellular] ⇌ H+ [cytosol] + uridine [cytosol]. Uridine Transport in via Proton Symport Reversible, encoded by SLC28A3.
- 2 Na+ [extracellular] + uridine [extracellular] → 2 Na+ [cytosol] + uridine [cytosol]. transport of uridine (cytosol to extracellular), encoded by SLC28A3. PMID 12856181.
- deoxyadenosine [extracellular] + Na+ [extracellular] → deoxyadenosine [cytosol] + Na+ [cytosol]. transport of deoxyadenosine (cytosol to extracellular), encoded by SLC28A1. PMID 12856181, 10772724.
- deoxyadenosine [cytosol] ⇌ deoxyadenosine [extracellular]. transport of deoxyadenosine (cytosol to extracellular), encoded by SLC29A1 or SLC29A2. PMID 12838422, 12006583, 14747464, 16595656, 17187757, 17279066, 7479738.
- deoxyadenosine [extracellular] + 2 Na+ [extracellular] → deoxyadenosine [cytosol] + 2 Na+ [cytosol]. transport of deoxyadenosine (cytosol to extracellular), encoded by SLC28A3. PMID 12856181.
- deoxycytidine [extracellular] + Na+ [extracellular] → deoxycytidine [cytosol] + Na+ [cytosol]. transport of deoxycytidine (cytosol to extracellular), encoded by SLC28A1. PMID 12856181, 10772724.
- deoxycytidine [cytosol] ⇌ deoxycytidine [extracellular]. transport of deoxycytidine (cytosol to extracellular), encoded by SLC29A1 or SLC29A2. PMID 12838422, 12006583, 14747464, 16595656, 17187757, 17279066, 7479738.
- deoxycytidine [extracellular] + 2 Na+ [extracellular] → deoxycytidine [cytosol] + 2 Na+ [cytosol]. transport of deoxycytidine (cytosol to extracellular), encoded by SLC28A3. PMID 12856181.
- deoxycytidine [cytosol] ⇌ deoxycytidine [mitochondria]. transport of deoxycytidine (cytosol to mitochondria), encoded by SLC29A1 or SLC29A2. PMID 12838422, 12006583, 14747464, 16595656, 17187757, 17279066, 7479738.
- deoxycytidine [cytosol] ⇌ deoxycytidine [nucleus]. transport of deoxycytidine (cytosol to nucleus), no gene assigned.
- deoxyguanosine [extracellular] + Na+ [extracellular] → deoxyguanosine [cytosol] + Na+ [cytosol]. transport of deoxyguanosine (cytosol to extracellular), encoded by SLC28A2. PMID 12856181, 10772724.
- deoxyguanosine [cytosol] ⇌ deoxyguanosine [extracellular]. transport of deoxyguanosine (cytosol to extracellular), encoded by SLC29A1 or SLC29A2. PMID 12838422, 12006583, 14747464, 16595656, 17187757, 17279066, 7479738.
- deoxyguanosine [extracellular] + 2 Na+ [extracellular] → deoxyguanosine [cytosol] + 2 Na+ [cytosol]. transport of deoxyguanosine (cytosol to extracellular), encoded by SLC28A3. PMID 12856181.
- Fe2+ [cytosol] → Fe2+ [mitochondria]. transport of Fe2+ (cytosol to mitochondria), encoded by SLC25A37 or SLC25A28.
- N-acetylneuraminate [cytosol] ⇌ N-acetylneuraminate [nucleus]. transport of N-acetylneuraminate (cytosol to nucleus), no gene assigned.
- Fe2+ [extracellular] + H+ [extracellular] → Fe2+ [cytosol] + H+ [cytosol]. transport of Fe2+ (cytosol to extracellular), encoded by SLC11A1 or SLC11A2 or SLC40A1. PMID 14530970.
- Fe2+ [cytosol] → Fe2+ [extracellular]. transport of Fe2+ (cytosol to extracellular), encoded by SLC40A1.
- H+ [extracellular] + zinc [extracellular] → H+ [cytosol] + zinc [cytosol]. transport of zinc (cytosol to extracellular), encoded by SLC39A14 or SLC11A2 or SLC39A8 or SLC39A5 or SLC39A6 or SLC39A3 or SLC39A1 or SLC39A4 or SLC39A2 or SLC39A10. PMID 14530970.
- zinc [cytosol] → zinc [extracellular]. transport of zinc (cytosol to extracellular), encoded by SLC30A1. PMID 12748859.
- zinc [cytosol] → zinc [Golgi apparatus]. transport of zinc (cytosol to Golgi apparatus), encoded by SLC30A6 or SLC30A7.
- zinc [cytosol] ⇌ zinc [endoplasmic reticulum]. transport of zinc (cytosol to endoplasmic reticulum), encoded by SLC39A7.
- H+ [extracellular] + thiamin [extracellular] → H+ [cytosol] + thiamin [cytosol]. transport of thiamin (cytosol to extracellular), encoded by SLC19A2 or SLC19A3. PMID 14770311.
- ATP [cytosol] + H2O [cytosol] + thiamin [cytosol] → ADP [cytosol] + H+ [cytosol] + Pi [cytosol] + thiamin [extracellular]. Transport of Thiamine, no gene assigned. PMID 10964259, 8254515. https://doi.org/10.1258/000456306775141713 chapter 11, page 275
- thiamin [extracellular] ⇌ thiamin [cytosol]. Thiamine Transprot (Passive - Red Blood Cell), no gene assigned. PMID 21749716.
- H+ [cytosol] + thiamin [extracellular] ⇌ H+ [extracellular] + thiamin [cytosol]. Thiamine Transport in via Proton Antiport, encoded by SLC19A2 or SLC19A3.
- noradrenaline [cytosol] ⇌ noradrenaline [extracellular]. transport of noradrenaline (cytosol to extracellular), encoded by SLC22A2 or SLC22A3 or SLC29A4 or SLC22A1. PMID 12883891.
- 2 Na+ [extracellular] + noradrenaline [extracellular] → 2 Na+ [cytosol] + noradrenaline [cytosol]. transport of noradrenaline (cytosol to extracellular), encoded by SLC6A2 or SLC6A3.
- 2 ATP [cytosol] + 2 H2O [cytosol] + 3 noradrenaline [cytosol] → 2 ADP [cytosol] + 2 H+ [cytosol] + 3 noradrenaline [extracellular] + 2 Pi [cytosol]. transport of noradrenaline (cytosol to extracellular), encoded by SLC18A1 or SLC18A2.
- Na+ [extracellular] + noradrenaline [extracellular] → Na+ [cytosol] + noradrenaline [cytosol]. transport of noradrenaline (cytosol to extracellular), encoded by SLC6A2 or SLC6A3.
- serotonin [cytosol] ⇌ serotonin [extracellular]. transport of serotonin (cytosol to extracellular), encoded by SLC22A2 or SLC22A3 or SLC29A4 or SLC22A1. PMID 12883891.
- 2 K+ [cytosol] + 2 Na+ [extracellular] + serotonin [extracellular] → 2 K+ [extracellular] + 2 Na+ [cytosol] + serotonin [cytosol]. transport of serotonin (cytosol to extracellular), encoded by SLC6A4.
- H+ [extracellular] + serotonin [extracellular] ⇌ H+ [cytosol] + serotonin [cytosol]. Serotonin Transport by Ent4, encoded by SLC29A4.
- Na+ [extracellular] + serotonin [extracellular] → Na+ [cytosol] + serotonin [cytosol]. transport of serotonin (cytosol to extracellular), no gene assigned.
- LTD4 [cytosol] ⇌ LTD4 [extracellular]. transport of LTD4 (cytosol to extracellular), no gene assigned. PMID 12883891, 12856180, 11023036, 1554704, 18021224, 4553030, 793184, 8725559, 8781017, 12739169.
- thromboxane B2 [cytosol] ⇌ thromboxane B2 [extracellular]. transport of thromboxane B2 (cytosol to extracellular), encoded by SLC22A10. PMID 12883891, 12856180, 11023036, 1554704, 18021224, 4553030, 793184, 8725559, 8781017, 12739169.
- leukotriene A4 [cytosol] ⇌ leukotriene A4 [extracellular]. transport of leukotriene A4 (cytosol to extracellular), encoded by SLC22A10. PMID 12883891, 12856180, 11023036, 1554704, 18021224, 4553030, 793184, 8725559, 8781017, 12739169.
- leukotriene B4 [cytosol] ⇌ leukotriene B4 [extracellular]. transport of leukotriene B4 (cytosol to extracellular), encoded by SLC22A10. PMID 12883891, 12856180, 11023036, 1554704, 18021224, 4553030, 793184, 8725559, 8781017, 12739169.
- leukotriene F4 [cytosol] ⇌ leukotriene F4 [extracellular]. transport of leukotriene F4 (cytosol to extracellular), encoded by SLC22A10. PMID 12883891, 12856180, 11023036, 1554704, 18021224, 4553030, 793184, 8725559, 8781017, 12739169.
- reverse triiodthyronine [cytosol] ⇌ reverse triiodthyronine [extracellular]. transport of reverse triiodthyronine (cytosol to extracellular), encoded by SLCO4A1 or SLCO1B1 or SLCO1C1. PMID 12883891, 12856180, 11023036, 1554704, 18021224, 4553030, 793184, 8725559, 8781017, 12739169.
- prostaglandin A1 [cytosol] ⇌ prostaglandin A1 [extracellular]. transport of prostaglandin A1 (cytosol to extracellular), encoded by SLC22A10. PMID 12883891, 12856180, 11023036, 1554704, 18021224, 4553030, 793184, 8725559, 8781017, 12739169.
- prostaglandin B1 [cytosol] ⇌ prostaglandin B1 [extracellular]. transport of prostaglandin B1 (cytosol to extracellular), encoded by SLC22A10. PMID 12883891, 12856180, 11023036, 1554704, 18021224, 4553030, 793184, 8725559, 8781017, 12739169.
- prostaglandin B2 [cytosol] ⇌ prostaglandin B2 [extracellular]. transport of prostaglandin B2 (cytosol to extracellular), encoded by SLC22A10. PMID 12883891, 12856180, 11023036, 1554704, 18021224, 4553030, 793184, 8725559, 8781017, 12739169.
- prostaglandin C1 [cytosol] ⇌ prostaglandin C1 [extracellular]. transport of prostaglandin C1 (cytosol to extracellular), encoded by SLC22A10. PMID 12883891, 12856180, 11023036, 1554704, 18021224, 4553030, 793184, 8725559, 8781017, 12739169.
- prostaglandin C2 [cytosol] ⇌ prostaglandin C2 [extracellular]. transport of prostaglandin C2 (cytosol to extracellular), encoded by SLC22A10. PMID 12883891, 12856180, 11023036, 1554704, 18021224, 4553030, 793184, 8725559, 8781017, 12739169.
- prostaglandin D1 [cytosol] ⇌ prostaglandin D1 [extracellular]. transport of prostaglandin D1 (cytosol to extracellular), encoded by SLC22A10. PMID 12883891, 12856180, 11023036, 1554704, 18021224, 4553030, 793184, 8725559, 8781017, 12739169.
- deoxyinosine [extracellular] + Na+ [extracellular] → deoxyinosine [cytosol] + Na+ [cytosol]. transport of deoxyinosine (cytosol to extracellular), encoded by SLC28A2 or SLC28A3. PMID 12856181, 10772724.
- deoxyinosine [cytosol] → deoxyinosine [extracellular]. transport of deoxyinosine (cytosol to extracellular), encoded by SLC29A1 or SLC29A2. PMID 12838422, 12006583, 14747464, 16595656, 17187757, 17279066, 7479738.
- deoxyinosine [extracellular] + 2 Na+ [extracellular] → deoxyinosine [cytosol] + 2 Na+ [cytosol]. transport of deoxyinosine (cytosol to extracellular), encoded by SLC28A3. PMID 12856181.
- ATP [cytosol] + H2O [cytosol] + sulfotaurolithocholate [cytosol] → ADP [cytosol] + H+ [cytosol] + Pi [cytosol] + sulfotaurolithocholate [extracellular]. transport of sulfotaurolithocholate (cytosol to extracellular), encoded by ABCC1. PMID 17404808.
- Na+ [extracellular] + sulfotaurolithocholate [extracellular] → Na+ [cytosol] + sulfotaurolithocholate [cytosol]. transport of sulfotaurolithocholate (cytosol to extracellular), encoded by SLC10A6.
- cobamide-coenzyme [cytosol] → cobamide-coenzyme [extracellular]. Release of B12 by SIMPle Diffusion, no gene assigned. https://books.google.se/books/about/Advanced_Nutrition_and_Human_Metabolism.html?id=6CBrPX8oIX8C Sareen S. Gropper, Jack L. Smith, James L. Groff (2009) Advanced nutrition and human metabolism, Wadsworth cengage learning, 5th edition, page 359-360.
- cobamide-coenzyme [extracellular] → cobamide-coenzyme [cytosol]. Transport of Adenosylcobalamin into the Intestine, encoded by CUBN and CBLIF and AMN. PMID 19832808. Janos Zempleni, Robert B. Rucker, Donald B. McCormick, John W. Suttie (2007) Handbook of vitamins, CRC press, chapter 13, page 418-422
- H+ [extracellular] + Glycylproline [extracellular] → H+ [cytosol] + Glycylproline [cytosol]. Transport of Glycylproline by the Apical Pept1 Amino Acid Transporters, encoded by SLC15A1. PMID 7858848, 14965252, 14977407, 10330047.
- Glycylproline [cytosol] ⇌ Glycylproline [extracellular]. Transport of Glycylproline, no gene assigned. PMID 24870542.
- nitrite [cytosol] ⇌ nitrite [extracellular]. transport of nitrite (cytosol to extracellular), no gene assigned.
- H+ [extracellular] + nitrite [extracellular] ⇌ H+ [cytosol] + nitrite [cytosol]. Nitrite Dioxide Transport, Assumed Diffusion, no gene assigned.
- H+ [extracellular] + Leucylleucine [extracellular] → H+ [cytosol] + Leucylleucine [cytosol]. Transport of Leucylleucine by the Apical Pept1 Amino Acid Transporters, encoded by SLC15A1. PMID 7858848, 14965252, 14977407, 10330047.
- Leucylleucine [cytosol] ⇌ Leucylleucine [extracellular]. Transport of Leucylleucine, Reversible, no gene assigned. PMID 24870542.
- H+ [extracellular] + L-Prolinylglycine [extracellular] → H+ [cytosol] + L-Prolinylglycine [cytosol]. Transport of Prolylglycine by the Apical Pept1 Amino Acid Transporters, encoded by SLC15A1. PMID 7858848, 14965252, 14977407, 10330047.
- L-Prolinylglycine [cytosol] ⇌ L-Prolinylglycine [extracellular]. Transport of Prolylglycine, no gene assigned. PMID 24870542.
- H+ [cytosol] + N-acetylneuraminate [cytosol] ⇌ H+ [lysosome] + N-acetylneuraminate [lysosome]. transport of N-acetylneuraminate (cytosol to lysosome), encoded by SLC17A5.
- 2 ATP [cytosol] + 2 H2O [cytosol] + 3 histamine [cytosol] → 2 ADP [cytosol] + 2 H+ [cytosol] + 3 histamine [extracellular] + 2 Pi [cytosol]. transport of histamine (cytosol to extracellular), encoded by SLC18A1 or SLC18A2.
- D-aspartate [extracellular] + H+ [extracellular] + K+ [cytosol] + 3 Na+ [extracellular] → D-aspartate [cytosol] + H+ [cytosol] + K+ [extracellular] + 3 Na+ [cytosol]. transport of D-aspartate (cytosol to extracellular), encoded by SLC1A3 or SLC1A6 or SLC1A1 or SLC1A2 or SLC1A7.
- D-aspartate [cytosol] ⇌ D-aspartate [peroxisome]. transport of D-aspartate (cytosol to peroxisome), encoded by PXMP2. PMID 19352492. PXMP2 forms a non-selective pore in the peroxisomal membrane; Pxmp2-/- mice keep part of this permeability (PMID:19352492)
- D-aspartate [cytosol] ⇌ D-aspartate [extracellular]. D-Aspartate Transport, Extracellular, no gene assigned. D-aspartate may exit by diffusion or require specific transporters.
- phylloquinone [cytosol] → phylloquinone [extracellular]. Transport of Vitamin K into Lymph, no gene assigned. PMID 18841274.
- ATP [cytosol] + H2O [cytosol] + phylloquinone [extracellular] → ADP [cytosol] + H+ [cytosol] + phylloquinone [cytosol] + Pi [cytosol]. transport of phylloquinone (cytosol to extracellular), no gene assigned.
- calcitriol [cytosol] ⇌ calcitriol [nucleus]. transport of calcitriol (cytosol to nucleus), no gene assigned. PMID 16374421.
- LTD4 [cytosol] ⇌ LTD4 [endoplasmic reticulum]. transport of LTD4 (cytosol to endoplasmic reticulum), no gene assigned.
- leukotriene A4 [cytosol] ⇌ leukotriene A4 [endoplasmic reticulum]. transport of leukotriene A4 (cytosol to endoplasmic reticulum), no gene assigned.
- leukotriene B4 [cytosol] ⇌ leukotriene B4 [endoplasmic reticulum]. transport of leukotriene B4 (cytosol to endoplasmic reticulum), no gene assigned.
- D-proline [cytosol] + H+ [cytosol] ⇌ D-proline [lysosome] + H+ [lysosome]. transport of D-proline (cytosol to lysosome), encoded by SLC36A1.
- D-proline [extracellular] + H+ [extracellular] → D-proline [cytosol] + H+ [cytosol]. transport of D-proline (cytosol to extracellular), encoded by SLC36A1.
- D-proline [cytosol] ⇌ D-proline [extracellular]. D-Proline Transport, Extracellular, no gene assigned. added during gap-filling. Diffusion into the blood is assumed.
- etiocholanolone [cytosol] ⇌ etiocholanolone [endoplasmic reticulum]. transport of etiocholanolone (cytosol to endoplasmic reticulum), no gene assigned.
- ATP [cytosol] + etiocholanolone [endoplasmic reticulum] + H2O [cytosol] → ADP [cytosol] + etiocholanolone [cytosol] + H+ [cytosol] + Pi [cytosol]. Transport of 3Alpha-Hydroxy-5Beta-Androstan-17-One, Endoplasmatic Reticulum, no gene assigned. PMID 15290871.
- etiocholanolone [cytosol] ⇌ etiocholanolone [extracellular]. transport of etiocholanolone (cytosol to extracellular), no gene assigned.
- ATP [cytosol] + etiocholanolone [cytosol] + H2O [cytosol] → ADP [cytosol] + etiocholanolone [extracellular] + H+ [cytosol] + Pi [cytosol]. Transport of 3Alpha-Hydroxy-5Beta-Androstan-17-One, Extracellular, encoded by ABCB1. PMID 15290871.
- D-ornithine [cytosol] ⇌ D-ornithine [peroxisome]. transport of D-ornithine (cytosol to peroxisome), encoded by PXMP2. PMID 19352492. PXMP2 forms a non-selective pore in the peroxisomal membrane; Pxmp2-/- mice keep part of this permeability (PMID:19352492)
- D-ornithine [peroxisome] + H+ [cytosol] ⇌ D-ornithine [cytosol] + H+ [peroxisome]. Transport of Ornithine, Peroxisomal, no gene assigned. PMID 12807890.
- D-ornithine [cytosol] ⇌ D-ornithine [extracellular]. transport of D-ornithine (cytosol to extracellular), no gene assigned.
- D-ornithine [cytosol] + H+ [extracellular] ⇌ D-ornithine [extracellular] + H+ [cytosol]. Transport of Ornithine, Extracellular Space, no gene assigned. PMID 12807890.
- creatinine [cytosol] ⇌ creatinine [extracellular]. transport of creatinine (cytosol to extracellular), encoded by SLC22A2.
- creatinine [extracellular] + H+ [extracellular] → creatinine [cytosol] + H+ [cytosol]. transport of creatinine (cytosol to extracellular), encoded by SLC47A1 or SLC47A2.
- guanidine [cytosol] ⇌ guanidine [extracellular]. transport of guanidine (cytosol to extracellular), encoded by SLC22A3 or SLC22A1.
- guanidine [extracellular] + H+ [extracellular] → guanidine [cytosol] + H+ [cytosol]. transport of guanidine (cytosol to extracellular), encoded by SLC47A1 or SLC47A2.
- metformin [cytosol] ⇌ metformin [extracellular]. transport of metformin (cytosol to extracellular), encoded by SLC22A2 or SLC22A1.
- H+ [extracellular] + metformin [extracellular] → H+ [cytosol] + metformin [cytosol]. transport of metformin (cytosol to extracellular), encoded by SLC47A1 or SLC47A2.
- ATP [cytosol] + H2O [cytosol] + retinal [extracellular] → ADP [cytosol] + H+ [cytosol] + Pi [cytosol] + retinal [cytosol]. Vitamin Transport by ABCa4, encoded by ABCA4.
- retinal [cytosol] ⇌ retinal [extracellular]. Transport of Retinal, no gene assigned. PMID 24870542.
- (6Z,9Z)-octadecadienoylcarnitine [cytosol] + Na+ [cytosol] → (6Z,9Z)-octadecadienoylcarnitine [extracellular] + Na+ [extracellular]. Transport of 6Z,9Z-Octadecadienoylcarnitine, encoded by SLC22A5.
- (6Z,9Z)-octadecadienoylcarnitine [extracellular] ⇌ (6Z,9Z)-octadecadienoylcarnitine [cytosol]. Transport of 6Z,9Z-Octadecadienoylcarnitine, no gene assigned.
- Na+ [cytosol] + octadecenoylcarnitine(5) [cytosol] → Na+ [extracellular] + octadecenoylcarnitine(5) [extracellular]. Transport of L-Oleoylcarnitine, encoded by SLC22A5.